One subsystem of EMBL GEMs Hungatella hathewayi DSM 13479, a genome-scale metabolic model of Hungatella hathewayi DSM 13479: 3 reactions and 2 genes.
The model file names no subsystems; reactions are grouped by the subsystem or pathway that their identifiers have in BiGG, VMH, KEGG or MetaCyc, so a group may be only a fragment of its pathway.

- Farnesyl diphosphate + 7 Isopentenyl diphosphate → 7 Diphosphate + All trans Decaprenyl diphosphate in the cytosol. Decaprenyl synthase (EC 2.5.1.91), encoded by WP_022032115.1.
- Isopentenyl diphosphate + All trans Decaprenyl diphosphate → Diphosphate + Undecaprenyl diphosphate in the cytosol. Undecaprenyl-diphosphate synthase, encoded by WP_022032115.1.
- 2-C-methyl-D-erythritol 2,4-cyclodiphosphate + H+ → 1-hydroxy-2-methyl-2-(E)-butenyl 4-diphosphate + H2O in the cytosol. 2C-methyl-D-erythritol 2,4 cyclodiphosphate dehydratase, encoded by WP_039894206.1.

Subsystem: Polyprenyl Metabolism